1507806.50 (emmamglass/PATHGENN): Vitamin B6 metabolism
Organism: Campylobacter fetus subsp. testudinum
5 reactions and 5 genes.
The model file names no subsystems; reactions are grouped by the subsystem or pathway that their identifiers have in BiGG, VMH, KEGG or MetaCyc, so a group may be only a fragment of its pathway.
Identifiers like camp:CFT03427_0672 are KEGG genes, often of other species, which seem to stand in for this genome's matching genes.

- 4-(Phosphonooxy)-threonine + NAD <-> 2-Amino-3-oxo-4-phosphonooxybutyrate + NADH + H+ in the cytosol. NAD-dependent threonine 4-phosphate dehydrogenase (EC 1.1.1.262), encoded by camp:CFT03427_0672 or rhj:HZY79_12550.
- H+ + 2-Amino-3-oxo-4-phosphonooxybutyrate -> CO2 + 3-Amino-2-oxopropyl phosphate in the cytosol. rxn05116, encoded by camp:CFT03427_0672 or rhj:HZY79_12550.
- 3-Amino-2-oxopropyl phosphate + 1-deoxy-D-xylulose5-phosphate -> Pyridoxine phosphate + 2 H2O + Phosphate + H+ in the cytosol. pyridoxine 5'-phosphate synthase (EC 2.6.99.2), encoded by camp:CFT03427_0671.
- 4-(Phosphonooxy)-threonine + 2-Oxoglutarate <-> 2-Oxo-3-hydroxy-4-phosphobutanoate + L-Glutamate in the cytosol. O-Phospho-4-hydroxy-L-threonine:2-oxoglutarate aminotransferase (EC 2.6.1.52), encoded by camp:CFT03427_0261.
- H2O + 4-(Phosphonooxy)-threonine -> 4-Hydroxy-L-threonine + Phosphate in the cytosol. O-Phospho-4-hydroxy-L-threonine phospho-lyase (adding water) (EC 4.2.3.1), encoded by camp:CFT03427_1061.

Genes: camp:CFT03427_0671, camp:CFT03427_0672, rhj:HZY79_12550, camp:CFT03427_0261, camp:CFT03427_1061